Riboflavin metabolism in Aurantiacibacter gangjinensis
Subsystem of KBase model GCF_001886695.1, a genome-scale metabolic model of Aurantiacibacter gangjinensis. It holds 9 reactions and 6 genes.
The model file names no subsystems; reactions are grouped by the subsystem or pathway that their identifiers have in BiGG, VMH, KEGG or MetaCyc, so a group may be only a fragment of its pathway.

1. D-ribulose 5-phosphate formate-lyase (L-3,4-dihydroxybutan-2-one 4-phosphate-forming) (rxn05040_c0), EC 4.1.99.12
   D-Ribulose5-phosphate => Formate + H+ + 3-4-dihydroxy-2-butanone4-phosphate  (cytosol)
   Genes: BMF35_RS02315 and BMF35_RS09275
   KEGG R07281

2. 5-amino-6-(D-ribitylamino)uracil butanedionetransferase (rxn03080_c0), EC 2.5.1.78
   4--1-D-Ribitylamino-5-aminouracil + 3-4-dihydroxy-2-butanone4-phosphate <=> 2 H2O + Phosphate + H+ + 6-7-Dimethyl-8--1-D-ribityllumazine  (cytosol)
   Genes: BMF35_RS09270
   KEGG R04457

3. 6,7-Dimethyl-8-(1-D-ribityl)lumazine:6,7-dimethyl-8-(1-D-ribityl)lumazine 2,3-butanediyltransferase (rxn00048_c0), EC 2.5.1.9
   H+ + 2 6-7-Dimethyl-8--1-D-ribityllumazine => Riboflavin + 4--1-D-Ribitylamino-5-aminouracil  (cytosol)
   Genes: BMF35_RS05355
   KEGG R00066

4. ATP:riboflavin 5'-phosphotransferase (rxn00392_c0), EC 2.7.1.26
   ATP + Riboflavin <=> ADP + FMN + H+  (cytosol)
   Genes: BMF35_RS03785
   KEGG R00549

5. ATP:FMN adenylyltransferase (rxn00122_c0), EC 2.7.7.2
   ATP + FMN => PPi + FAD  (cytosol)
   Genes: BMF35_RS03785
   KEGG R00161

6. GTP 7,8-8,9-dihydrolase (diphosphate-forming) (rxn00300_c0), EC 3.5.4.25
   3 H2O + GTP => PPi + Formate + 3 H+ + 2,5-Diamino-6-(5'-phosphoribosylamino)-4-pyrimidineone  (cytosol)
   Genes: BMF35_RS02315 and BMF35_RS09275
   KEGG R00425

7. 2,5-Diamino-6-hydroxy-4-(5-phosphoribosylamino)-pyrimidine 2-aminohydrolase (rxn02475_c0), EC 3.5.4.26
   H2O + H+ + 2,5-Diamino-6-(5'-phosphoribosylamino)-4-pyrimidineone => NH3 + 5-Amino-6--5-phosphoribosylaminouracil  (cytosol)
   Genes: BMF35_RS05360
   KEGG R03459

8. 5-amino-6-(5-phosphoribitylamino)uracil:NADP+ 1'-oxidoreductase (rxn02474_c0), EC 1.1.1.193
   NADP + 5-Amino-6--5-phosphoribitylaminouracil <=> NADPH + H+ + 5-Amino-6--5-phosphoribosylaminouracil  (cytosol)
   Genes: BMF35_RS05360
   KEGG R03458

9. pyrimidine phosphatase (rxn05039_c0), EC 3.1.3.-, 3.1.3.104
   H2O + 5-Amino-6--5-phosphoribitylaminouracil => Phosphate + 4--1-D-Ribitylamino-5-aminouracil  (cytosol)
   KEGG R07280